Citric acid cycle in Lactobacillus coleohominis 101-4-CHN
Subsystem of AGORA 1.03 Lactobacillus coleohominis 101-4-CHN, a genome-scale metabolic model of Lactobacillus coleohominis 101-4-CHN. It holds 7 reactions and 3 genes.

reaction | equation | compartment | EC | gene rule | PMID
ME1: malic enzyme (NAD) | (S)-malate(2-) + Nicotinamide adenine dinucleotide => carbon dioxide + Nicotinamide adenine dinucleotide - reduced + pyruvate | cytosol | 1.1.1.38, 1.1.1.39 | g.2455.peg.1473 | -
OAACLi: ITP oxaloacetate carboxy lyase adding ITP phosphoenolpyruvate forming, irreversible | ITP(3-) + Oxaloacetate => carbon dioxide + IDP(3-) + Phosphoenolpyruvate | cytosol | - | g.2455.peg.1458 | -
FRD2: fumarate reductase | Fumarate + Menaquinol 8 => Menaquinone 8 + Succinate | cytosol | - | unknown gene and g.2455.peg.1679 and unknown genes | -
SUCD1: succinate dehydrogenase | Flavin adenine dinucleotide oxidized + Succinate <=> Flavin adenine dinucleotide reduced + Fumarate | cytosol | 1.3.5.1 | g.2455.peg.1679 | -
FRD3: fumarate reductase | 2-Demethylmenaquinol 8 + Fumarate => 2-Demethylmenaquinone 8 + Succinate | cytosol | 1.3.99.1 | unknown genes and g.2455.peg.1679 and unknown genes | -
SUCDi: succinate dehydrogenase (irreversible) | Ubiquinone-8 + Succinate => Fumarate + Ubiquinol-8 | cytosol | - | unknown genes and g.2455.peg.1679 and unknown genes | -
FRD7: fumarate reductase | Fumarate + Ubiquinol-8 => Ubiquinone-8 + Succinate | cytosol | - | - | -